281310.6 (emmamglass/PATHGENN): Exchange and demand reactions
Organism: Haemophilus influenzae 86-028NP
50 reactions.

Boundary reactions, extracellular, both ways: Folate; Thiamin; Mg; Mn2+; BIOT; L-Glutamate; L-Proline; Tetrathionate; Riboflavin; Citrate; Deoxycytidine; Ca2+; Pyridoxol; Fe2+; Oxaloacetate; L-Tryptophan; L-Leucine; Cl-; L-Cysteine; Adenosine; Phosphate; Citrulline; D-Fructose; Nicotinamide; L-Histidine; K+; Guanosine; L-Methionine; L-Valine; PAN; L-Phenylalanine; Na+; Co2+; H+; H2O; methymenaquinol 7; Sulfite; L-Alanine; L-Arginine; L-Asparagine; L-Aspartate; L-Glutamine; Glycine; L-Isoleucine; L-Lysine; L-Serine; L-Threonine; L-Tyrosine; D-Glucose.

Boundary reactions, cytosol, leaves the system: Biomass.